Organism: Rattus norvegicus
Category: Metabolic
Propagated by homology from PW019744

## Description
A triglyceride (TG, triacylglycerol, TAG, or triacylglyceride) is an ester derived from glycerol and three fatty acids. Triglycerides are the main constituents of body fat in humans and other animals, as well as vegetable fat. They are also present in the blood to enable the bidirectional transference of adipose fat and blood glucose from the liver, and are a major component of human skin oils. (Wikipedia) De novo biosynthesis of triglycerides is also known as the phosphatidic acid pathway, and it is mainly associated with the liver and adipose tissue. All membrane-localized enzymes are coloured dark green in the image. First, dihydroxyacetone phosphate (or glycerone phosphate) from glycolysis is used by the cytosolic enzyme glycerol-3-phosphate dehydrogenase [NAD(+)] to synthesize sn-glycerol 3-phosphate. Second, the mitochondrial outer membrane enzyme glycerol-3-phosphate acyltransferase esterifies an acyl-group to the sn-1 position of sn-glycerol 3-phosphate to form 1-acyl-sn-glycerol 3-phosphate (lysophosphatidic acid or LPA). The next three steps are localized to the endoplasmic reticulum membrane. The enzyme 1-acyl-sn-glycerol-3-phosphate acyltransferase converts LPA into phosphatidic acid (1,2-diacyl-sn-glycerol 3-phosphate) by esterifying an acyl-group to the sn-2 position of the glycerol backbone. Next, magnesium-dependent phosphatidate phosphatase catalyzes the conversion of phosphatidic acid into diacylglycerol. Last, the enzyme diacylglycerol O-acyltransferase synthesizes triacylglycerol from diacylglycerol and a fatty acyl-CoA.

## Reactions among these elements
1. Dihydroxyacetone phosphate + NADH => Glycerol 3-phosphate + NAD; catalyst: Glycerol-3-phosphate dehydrogenase [NAD(+)], cytoplasmic
2. Eicosanoyl-CoA + Glycerol 3-phosphate => Coenzyme A + LysoPA(20:0/0:0); catalyst: Glycerol-3-phosphate acyltransferase (Gpat2)
3. LysoPA(20:0/0:0) + Tetradecanoyl-CoA  => Coenzyme A + PA(20:0/14:0); catalyst: 1-Acyl-sn-glycerol-3-phosphate acyltransferase
4. PA(20:0/14:0) + Water => DG(20:0/14:0/0:0) + Phosphate; catalyst: Phosphatidate phosphatase
5. DG(20:0/14:0/0:0) + Oleoyl-CoA => TG(20:0/14:0/18:1(9Z)) + Coenzyme A; catalyst: Diacylglycerol O-acyltransferase

## Proteins
Glycerol-3-phosphate dehydrogenase [NAD(+)], cytoplasmic (Gpd1, Q5I0F4)

## Metabolites
Coenzyme A; DG(20:0/14:0/0:0); Dihydroxyacetone phosphate; Eicosanoyl-CoA; Glycerol 3-phosphate; Hydrogen Ion; LysoPA(20:0/0:0); NAD; NADH; Oleoyl-CoA; PA(20:0/14:0); Phosphate; Tetradecanoyl-CoA ; TG(20:0/14:0/18:1(9Z)); Water

Pathway: De Novo Triacylglycerol Biosynthesis TG(20:0/14:0/18:1(9Z)) (PW170515)